Polycyclic aromatic hydrocarbon degradation in Bradyrhizobium japonicum (strain USDA 110)
Subsystem of Path2Models BMID000000140454, a genome-scale metabolic model of Bradyrhizobium japonicum (strain USDA 110). It holds 23 reactions and 22 genes.
The model assigns no subsystems; reactions are grouped by the KEGG pathway of their KEGG reaction, so a group may be only a fragment of its pathway. Arrows are two-way because the pipeline did not curate directions.

reaction | equation | compartment | EC | gene rule | PMID
Protocatechuate:oxygen 3,4-oxidoreductase (decyclizing) | 2 H(+) + 3-carboxy-cis,cis-muconate(3-) ⇌ 3,4-dihydroxybenzoate + dioxygen | intracellular | 1.13.11.3 | blr0927 or blr0928 or blr2333 or blr2334 or MetaCyc_GJEJ_936_MONOMER or MetaCyc_GJEJ_937_MONOMER or MetaCyc_GJEJ_2355_MONOMER or MetaCyc_GJEJ_2356_MONOMER | -
salicylate,NADH:oxygen oxidoreductase (1-hydroxylating, decarboxylating) | 2 H(+) + NADH(2-) + salicylate + dioxygen ⇌ CO(2) + catechol + H2O + NAD(+) | intracellular | 1.14.13.1 | blr4977 or blr5591 or MetaCyc_GJEJ_5635_MONOMER | -
1-hydroxy-2-naphthoate,NADH:oxygen oxidoreductase (2-hydroxylating, decarboxylating) | 2 H(+) + NADH(2-) + 1-hydroxy-2-naphthoate + dioxygen ⇌ CO(2) + H2O + NAD(+) + naphthalene-1,2-diol | intracellular | 1.14.13.1, 1.14.13.135 | blr4977 or blr5591 | -
phenanthrene 9,10-monooxygenase | H2O + 9,10-epoxy-9,10-dihydrophenanthrene + NAD(+) ⇌ H(+) + NADH(2-) + phenanthrene + dioxygen | intracellular | 1.14.13.- | blr7582 | -
R05655 | H2O + 1-phenanthrol + NAD(+) ⇌ H(+) + NADH(2-) + phenanthrene + dioxygen | intracellular | 1.14.13.- | blr7582 | -
phenanthrene 1,2-monooxygenase | H2O + 1,2-epoxy-1,2-dihydrophenanthrene + NAD(+) ⇌ H(+) + NADH(2-) + phenanthrene + dioxygen | intracellular | 1.14.13.- | blr7582 | -
R09165 | H(+) + NADH(2-) + Phenanthrene-4-carboxylate + dioxygen ⇌ cis-3,4-Phenanthrenedihydrodiol-4-carboxylate + NAD(+) | intracellular | 1.14.12.- | blr4922 | -
R09160 | H(+) + NADH(2-) + benzo[a]pyrene + dioxygen ⇌ Benzo[a]pyrene-7,8-diol + NAD(+) | intracellular | 1.14.12.- | blr4922 | -
R09204 | H(+) + NADH(2-) + benzo[a]pyrene + dioxygen ⇌ Benzo[a]pyrene-cis-4,5-dihydrodiol + NAD(+) | intracellular | 1.14.12.- | blr4922 | -
R09209 | H(+) + NADH(2-) + benzo[a]pyrene + dioxygen ⇌ Benzo[a]pyrene-cis-11,12-dihydrodiol + NAD(+) | intracellular | 1.14.12.- | blr4922 | -
R05435 | 2 NADH(2-) + 9H-fluoren-9-one + dioxygen ⇌ 3,4-dihydroxy-3,4-dihydro-9-fluorenone + 2 NAD(+) | intracellular | 1.14.12.- | blr4922 | -
R05436 | 9H-fluoren-9-one + dioxygen + 2 NADPH ⇌ 2 NADP(+) + 3,4-dihydroxy-3,4-dihydro-9-fluorenone | intracellular | 1.14.12.- | blr4922 | -
R05432 | 2 H(+) + 2 indan-1-one + dioxygen + 2 NADPH ⇌ 2 3,4-dihydrocoumarin + 2 NADP(+) | intracellular | 1.14.12.- | blr4922 | -
R05430 | 2 H(+) + 2 NADH(2-) + 2 indan-1-one + dioxygen ⇌ 2 3,4-dihydrocoumarin + 2 NAD(+) | intracellular | 1.14.12.- | blr4922 | -
R05431 | 2 H(+) + 2 NADH(2-) + 2 indan-1-one + dioxygen ⇌ 2 3-hydroxy-1-indanone + 2 NAD(+) | intracellular | 1.14.12.- | blr4922 | -
R05433 | 2 H(+) + 2 indan-1-one + dioxygen + 2 NADPH ⇌ 2 NADP(+) + 2 3-hydroxy-1-indanone | intracellular | 1.14.12.- | blr4922 | -
R05438 | 2 H(+) + dioxygen + 2 indan-2-one + 2 NADPH ⇌ 2 3-isochromanone + 2 NADP(+) | intracellular | 1.14.12.- | blr4922 | -
R05437 | 2 H(+) + 2 NADH(2-) + dioxygen + 2 indan-2-one ⇌ 2 3-isochromanone + 2 NAD(+) | intracellular | 1.14.12.- | blr4922 | -
R09227 | H(+) + NADH(2-) + phthalate(2-) + dioxygen ⇌ phthalate 3,4-cis-dihydrodiol + NAD(+) | intracellular | 1.14.12.- | blr4922 | -
R07687 | 2 H(+) + dioxygen + acene + 2 e(-) ⇌ Anthracene-9,10-dihydrodiol | intracellular | 1.14.-.- | bll0894 or bll1070 or bll2856 or bll2905 or bll6537 or bll7012 or blr3832 | -
R05657 | 1-phenanthrol + CH3-R ⇌ L-argininium(1+) + 1-methoxyphenanthrene | intracellular | 2.1.1.- | blr2028 or blr7665 | -
R09180 | CH3-R + 1-Hydroxy-6-methoxypyrene ⇌ 1,6-Dimethoxypyrene + L-argininium(1+) | intracellular | 2.1.1.- | blr2028 or blr7665 | -
R09177 | H(+) + S-adenosyl-L-homocysteine + 1-Methoxypyrene ⇌ S-adenosyl-L-methionine + 1-Hydroxypyrene | intracellular | 2.1.1.- | blr2028 or blr7665 | -